Pathway: Valine, leucine and isoleucine biosynthesis - Pseudomonas aeruginosa PA1
KEGG pathway paep00290
Organism: Pseudomonas aeruginosa PA1 (Prokaryotes > Bacteria > other Gammaproteobacteria > Pseudomonas)
Derived from the reference map by orthology, which does not show that the pathway is active here.
Class: Metabolism > Amino acid metabolism

[Valine/isoleucine biosynthesis, pyruvate => valine / 2-oxobutanoate => isoleucine (module M00019, complete in this genome)]
(1) Pyruvate => (S)-2-Acetolactate. (S)-2-Acetolactate + CO2 <=> 2 Pyruvate (R00226, EC 2.2.1.6). Catalysed by acetolactate synthase I/II/III large subunit: PA1S_03920, PA1S_15515, PA1S_18875, PA1S_25475; acetolactate synthase I/III small subunit: ilvH (PA1S_25470).
(2) (S)-2-Acetolactate <=> 3-Hydroxy-3-methyl-2-oxobutanoic acid (R05071, EC 1.1.1.86). Catalysed by ketol-acid reductoisomerase: PA1S_25465.
(3) 3-Hydroxy-3-methyl-2-oxobutanoic acid <=> (R)-2,3-Dihydroxy-3-methylbutanoate. (R)-2,3-Dihydroxy-3-methylbutanoate + NADP+ <=> 3-Hydroxy-3-methyl-2-oxobutanoic acid + NADPH + H+ (R04440, EC 1.1.1.86). Catalysed by ketol-acid reductoisomerase: PA1S_25465.
- Alternative to steps 2-3: (S)-2-Acetolactate => (R)-2,3-Dihydroxy-3-methylbutanoate. (R)-2,3-Dihydroxy-3-methylbutanoate + NADP+ <=> (S)-2-Acetolactate + NADPH + H+ (R04439, EC 1.1.1.86). Catalysed by ketol-acid reductoisomerase: PA1S_25465.
(4) (R)-2,3-Dihydroxy-3-methylbutanoate => 3-Methyl-2-oxobutanoic acid. (R)-2,3-Dihydroxy-3-methylbutanoate <=> 3-Methyl-2-oxobutanoic acid + H2O (R04441, EC 4.2.1.9). Catalysed by dihydroxy-acid dehydratase: PA1S_01785.
(5) 3-Methyl-2-oxobutanoic acid => L-Valine. L-Valine + 2-Oxoglutarate <=> 3-Methyl-2-oxobutanoic acid + L-Glutamate (R01214, EC 2.6.1.42). Catalysed by branched-chain amino acid aminotransferase: PA1S_27185.
(6) New starting compound: 2-Oxobutanoate => (S)-2-Aceto-2-hydroxybutanoate. Pyruvate + 2-Oxobutanoate <=> (S)-2-Aceto-2-hydroxybutanoate + CO2 (R08648, EC 2.2.1.6). Catalysed by acetolactate synthase I/II/III large subunit: PA1S_03920, PA1S_15515, PA1S_18875, PA1S_25475; acetolactate synthase I/III small subunit: ilvH.
(7) (S)-2-Aceto-2-hydroxybutanoate <=> (R)-3-Hydroxy-3-methyl-2-oxopentanoate (R05069, EC 1.1.1.86). Catalysed by ketol-acid reductoisomerase: PA1S_25465.
(8) (R)-3-Hydroxy-3-methyl-2-oxopentanoate <=> (R)-2,3-Dihydroxy-3-methylpentanoate. (R)-2,3-Dihydroxy-3-methylpentanoate + NADP+ <=> (R)-3-Hydroxy-3-methyl-2-oxopentanoate + NADPH + H+ (R05068, EC 1.1.1.86). Catalysed by ketol-acid reductoisomerase: PA1S_25465.
(9) (R)-2,3-Dihydroxy-3-methylpentanoate => (S)-3-Methyl-2-oxopentanoic acid. (R)-2,3-Dihydroxy-3-methylpentanoate <=> (S)-3-Methyl-2-oxopentanoic acid + H2O (R05070, EC 4.2.1.9). Catalysed by dihydroxy-acid dehydratase: PA1S_01785.
(10) (S)-3-Methyl-2-oxopentanoic acid => L-Isoleucine. L-Isoleucine + 2-Oxoglutarate <=> (S)-3-Methyl-2-oxopentanoic acid + L-Glutamate (R02199, EC 2.6.1.42). Catalysed by branched-chain amino acid aminotransferase: PA1S_27185.

[Leucine biosynthesis, 2-oxoisovalerate => 2-oxoisocaproate (module M00432, complete in this genome)]
(1) 3-Methyl-2-oxobutanoic acid + Acetyl-CoA => alpha-Isopropylmalate. alpha-Isopropylmalate + CoA <=> Acetyl-CoA + 3-Methyl-2-oxobutanoic acid + H2O (R01213, EC 2.3.3.13). Catalysed by 2-isopropylmalate synthase: PA1S_06095.
(2) alpha-Isopropylmalate <=> (2R,3S)-3-Isopropylmalate. alpha-Isopropylmalate <=> 2-Isopropylmaleate + H2O (R03968, EC 4.2.1.33). Catalysed by 3-isopropylmalate/(R)-2-methylmalate dehydratase large subunit: PA1S_09760; 3-isopropylmalate/(R)-2-methylmalate dehydratase small subunit: PA1S_09765. Then: (2R,3S)-3-Isopropylmalate <=> 2-Isopropylmaleate + H2O (R04001, EC 4.2.1.33). Catalysed by 3-isopropylmalate/(R)-2-methylmalate dehydratase large subunit: PA1S_09760; 3-isopropylmalate/(R)-2-methylmalate dehydratase small subunit: PA1S_09765.
(3) (2R,3S)-3-Isopropylmalate => 4-Methyl-2-oxopentanoate. (2R,3S)-3-Isopropylmalate + NAD+ <=> (2S)-2-Isopropyl-3-oxosuccinate + NADH + H+ (R04426, EC 1.1.1.85). Catalysed by 3-isopropylmalate dehydrogenase: PA1S_09775. Then: 4-Methyl-2-oxopentanoate + CO2 <=> (2S)-2-Isopropyl-3-oxosuccinate (R01652). Non-enzymatic.

[Isoleucine biosynthesis, pyruvate => 2-oxobutanoate (module M00535, partly present)]
(1) Pyruvate => (R)-2-Methylmalate. Reaction R07399. No gene is listed for this step.
(2) (R)-2-Methylmalate => 2-Methylmaleate. (R)-2-Methylmalate <=> 2-Methylmaleate + H2O (R03896, EC 4.2.1.35). Catalysed by 3-isopropylmalate/(R)-2-methylmalate dehydratase large subunit: PA1S_09760; 3-isopropylmalate/(R)-2-methylmalate dehydratase small subunit: PA1S_09765.
(3) 2-Methylmaleate => D-erythro-3-Methylmalate. 2-Methylmaleate + H2O <=> D-erythro-3-Methylmalate (R03898, EC 4.2.1.35). Catalysed by 3-isopropylmalate/(R)-2-methylmalate dehydratase large subunit: PA1S_09760; 3-isopropylmalate/(R)-2-methylmalate dehydratase small subunit: PA1S_09765.
(4) D-erythro-3-Methylmalate => 2-Oxobutanoate. 2-Oxobutanoate + CO2 + NADH + H+ <=> D-erythro-3-Methylmalate + NAD+ (R00994, EC 1.1.1.85). Catalysed by 3-isopropylmalate dehydrogenase: PA1S_09775.

[Further reactions]
- L-Threonine => 2-Oxobutanoate. L-Threonine <=> 2-Oxobutanoate + Ammonia (R00996, EC 4.3.1.19). Catalysed by threonine dehydratase: PA1S_01670, PA1S_19275, PA1S_22190.
- 3-Methyl-2-oxobutanoic acid <=> L-Valine. L-Valine + Pyruvate <=> 3-Methyl-2-oxobutanoic acid + L-Alanine (R01215, EC 2.6.1.66). Catalysed by alanine-synthesizing transaminase: PA1S_11275.
- 3-Methyl-2-oxobutanoic acid => L-Valine. L-Valine + H2O + NAD+ <=> 3-Methyl-2-oxobutanoic acid + Ammonia + NADH + H+ (R01434, EC 1.4.1.9). Catalysed by leucine dehydrogenase: PA1S_08225.
- (S)-3-Methyl-2-oxopentanoic acid => L-Isoleucine. L-Isoleucine + NAD+ + H2O <=> (S)-3-Methyl-2-oxopentanoic acid + Ammonia + NADH + H+ (R02196, EC 1.4.1.9). Catalysed by leucine dehydrogenase: PA1S_08225.
- L-Leucine <=> 4-Methyl-2-oxopentanoate. L-Leucine + H2O + NAD+ <=> 4-Methyl-2-oxopentanoate + Ammonia + NADH + H+ (R01088, EC 1.4.1.9). Catalysed by leucine dehydrogenase: PA1S_08225.
- L-Leucine <=> 4-Methyl-2-oxopentanoate. L-Leucine + 2-Oxoglutarate <=> 4-Methyl-2-oxopentanoate + L-Glutamate (R01090, EC 2.6.1.42). Catalysed by branched-chain amino acid aminotransferase: PA1S_27185.

[Modules complete in this genome]
- Valine/isoleucine biosynthesis, pyruvate => valine / 2-oxobutanoate => isoleucine (M00019)
- Isoleucine biosynthesis, threonine => 2-oxobutanoate => isoleucine (M00570)
- Leucine biosynthesis, 2-oxoisovalerate => 2-oxoisocaproate (M00432)
